One subsystem of Akkermansia muciniphila ATCC BAA-835 (cgj-tang/MAMBO_MCMC_run), a genome-scale metabolic model of Akkermansia muciniphila: 39 reactions and 14 genes.
The model file names no subsystems; reactions are grouped by the subsystem or pathway that their identifiers have in BiGG, VMH, KEGG or MetaCyc, so a group may be only a fragment of its pathway.

reaction | equation | compartment | EC | gene rule | PMID
adenylate kinase | AMP + ATP <-> 2 ADP | cytosol | 2.7.4.3 | 349741.23.peg.1106 | -
adentylate kinase (GTP) | AMP + GTP <-> ADP + GDP | cytosol | 2.7.4.3 | 349741.23.peg.1106 | -
adenylate cyclase | ATP -> 3',5'-cyclic AMP(1-) + Diphosphate | cytosol | 4.6.1.1 | 349741.23.peg.853 | -
ADPribose diphosphatase | ADPribose + H2O -> AMP + 2 H+ + alpha-D-Ribose 5-phosphate | cytosol | 3.6.1.13 | 349741.23.peg.3 | -
cytidylate kinase (CMP) | ATP + CMP <-> ADP + CDP | cytosol | 2.7.4.14, 2.7.4.25 | 349741.23.peg.693 | -
nucleoside-diphosphate kinase (ATP:CDP) | ATP + CDP <-> ADP + CTP | cytosol | 3.6.1.6 | 349741.23.peg.1875 | -
ribonucleoside-triphosphate reductase (CTP) | CTP + Reduced thioredoxin -> dCTP + H2O + Oxidized thioredoxin | cytosol | 1.17.4.2 | 349741.23.peg.1018 | -
nucleoside-diphosphate kinase (ATP:dCDP) | ATP + dCDP <-> ADP + dCTP | cytosol | 2.7.4.6 | 349741.23.peg.1875 | -
cytidylate kinase (dCMP) | ATP + dCMP <-> ADP + dCDP | cytosol | 2.7.4.14 | 349741.23.peg.693 | -
deoxyguanylate kinase (dGMP:ATP) | ATP + dGMP <-> ADP + dGDP | cytosol | 1.14.99.25 | 349741.23.peg.1758 | -
Nucleoside-diphosphate kinase (ATP:dGDP) | ATP + dGDP <-> ADP + dGTP | cytosol | 2.7.4.6 | 349741.23.peg.1875 | -
guanine phosphoribosyltransferase | Guanine + 5-Phospho-alpha-D-ribose 1-diphosphate -> GMP + Diphosphate | cytosol | 2.4.2.8 | 349741.23.peg.2296 | -
guanylate kinase (GMP:ATP) | ATP + GMP <-> ADP + GDP | cytosol | 2.7.4.8 | 349741.23.peg.1758 | -
5'-nucleotidase (GMP) | GMP + H2O -> Guanosine + phosphate | cytosol | 3.1.3.5 | 349741.23.peg.1094 | -
hypoxanthine phosphoribosyltransferase (Hypoxanthine) | Hypoxanthine + 5-Phospho-alpha-D-ribose 1-diphosphate -> IMP + Diphosphate | cytosol | 2.4.2.8 | 349741.23.peg.2296 | -
5'-nucleotidase (IMP) | H2O + IMP -> Inosine + phosphate | cytosol | 3.1.3.5 | 349741.23.peg.1094 | -
nucleoside-diphosphate kinase (ATP:GDP) | ATP + GDP <-> ADP + GTP | cytosol | 3.4.13.3 | 349741.23.peg.1875 | -
nucleoside-diphosphate kinase (ATP:UDP) | ATP + UDP <-> ADP + UTP | cytosol | 3.6.1.6 | 349741.23.peg.1875 | -
ribonucleoside-triphosphate reductase (UTP) | Reduced thioredoxin + UTP -> dUTP + H2O + Oxidized thioredoxin | cytosol | 1.17.4.2 | 349741.23.peg.1018 | -
Nucleoside-diphosphate kinase (ATP:dUDP) | ATP + dUDP <-> ADP + dUTP | cytosol | 2.7.4.6 | 349741.23.peg.1875 | -
Nucleoside-diphosphate kinase (ATP:dADP) | ATP + dADP <-> ADP + dATP | cytosol | 2.7.4.6 | 349741.23.peg.1875 | -
nicotinate-nucleotide adenylyltransferase | ATP + H+ + Nicotinate D-ribonucleotide -> Deamino-NAD+ + Diphosphate | cytosol | 2.7.7.18 | 349741.23.peg.452 | -
5'-nucleotidase (dUMP) | dUMP + H2O -> Deoxyuridine + phosphate | cytosol | 3.1.3.5 | 349741.23.peg.1094 | -
5'-nucleotidase (XMP) | H2O + Xanthosine 5'-phosphate -> phosphate + xanthosine | cytosol | 3.1.3.5 | 349741.23.peg.1094 | -
5'-nucleotidase (dCMP) | dCMP + H2O -> Deoxycytidine + phosphate | cytosol | 3.1.3.5 | 349741.23.peg.1094 | -
5'-nucleotidase (CMP) | CMP + H2O -> Cytidine + phosphate | cytosol | 3.1.3.5 | 349741.23.peg.1094 | -
5'-nucleotidase (dAMP) | dAMP(2-) + H2O -> 2-deoxyadenosine + phosphate | cytosol | 3.1.3.5 | 349741.23.peg.1094 | -
5'-nucleotidase (AMP) | AMP + H2O -> Adenosine + phosphate | cytosol | 3.1.3.5 | 349741.23.peg.1094 | -
5'-nucleotidase (dGMP) | dGMP + H2O -> Deoxyguanosine + phosphate | cytosol | 3.1.3.5 | 349741.23.peg.1094 | -
ribonucleoside-triphosphate reductase (ATP) | ATP + Reduced thioredoxin -> dATP + H2O + Oxidized thioredoxin | cytosol | 1.17.4.2 | 349741.23.peg.1018 | -
ribonucleoside-triphosphate reductase (GTP) | GTP + Reduced thioredoxin -> dGTP + H2O + Oxidized thioredoxin | cytosol | 1.17.4.2 | 349741.23.peg.1018 | -
thymidylate synthase | dUMP + 5,10-Methylenetetrahydrofolate -> 7,8-Dihydrofolate + dTMP | cytosol | 2.1.1.45 | 349741.23.peg.2407 | -
dTMP kinase | ATP + dTMP -> ADP + dTDP | cytosol | 1.4.3.3 | 349741.23.peg.2235 | -
nucleoside-diphosphate kinase (ATP:dTDP) | ATP + dTDP <-> ADP + dTTP | cytosol | 3.6.1.6 | 349741.23.peg.1875 | -
Nucleoside triphosphate pyrophosphorylase (dttp) | dTTP + H2O -> dTMP + H+ + Diphosphate | cytosol | 3.6.1.19 | - | -
5'-nucleotidase (dTMP) | dTMP + H2O -> phosphate + Thymidine | cytosol | 3.1.3.5 | 349741.23.peg.1094 | -
uracil phosphoribosyltransferase | 5-Phospho-alpha-D-ribose 1-diphosphate + uracil -> Diphosphate + UMP | cytosol | 2.4.2.9 | 349741.23.peg.140 and 349741.23.peg.140 | -
5'-nucleotidase (UMP) | H2O + UMP -> phosphate + Uridine | cytosol | 3.1.3.5 | 349741.23.peg.1094 | -
UMP kinase | ATP + UMP <-> ADP + UDP | cytosol | 2.7.4.14, 2.7.4.22, 2.7.4.4 | 349741.23.peg.1554 | -

Subsystem: Nucleotide Salvage Pathway